A KEGG organism pathway
Organism: Dendrobium catenatum (Eukaryotes > Plants > Monocots > Orchid family) (part 4 of 5)
Genes are placed on KEGG's reference pathway by orthology. The organism may not use every step.

## Further reactions
  Dihydrozeatin <=> Dihydrozeatin-O-glucoside. Dihydrozeatin + UDP-glucose <=> Dihydrozeatin-O-glucoside + UDP (R08076, EC 2.4.1.-). Catalysed by UDP-glucosyltransferase 73C: 110092682, 110099660, 110099663, 110099681, 110101938, 110103946.
  N6-(Delta2-Isopentenyl)-adenine <=> Adenine. N6-(Delta2-Isopentenyl)-adenine + H2O + Acceptor <=> Adenine + 3-Methyl-2-butenal + Reduced acceptor (R05708, EC 1.5.99.12). Catalysed by cytokinin dehydrogenase: 110094204, 110095507, 110102256, 110105324, 110106158, 110107036, 110111299.
  Dimethylallyl diphosphate <=> Isopentenyladenosine-5'-triphosphate. Dimethylallyl diphosphate + ATP <=> Isopentenyladenosine-5'-triphosphate + Diphosphate (R08051, EC 2.5.1.112). Catalysed by adenylate dimethylallyltransferase (cytokinin synthase): 110093676, 110093677, 110111877, 110113791, 110116586.
  Isopentenyladenosine-5'-triphosphate <=> trans-Zeatin riboside triphosphate. Isopentenyladenosine-5'-triphosphate + [Reduced NADPH---hemoprotein reductase] + Oxygen <=> trans-Zeatin riboside triphosphate + [Oxidized NADPH---hemoprotein reductase] + H2O (R08053). Catalysed by cytokinin trans-hydroxylase: 110103028.
  Dimethylallyl diphosphate <=> Isoprene. Dimethylallyl diphosphate <=> Isoprene + Diphosphate (R08199, EC 4.2.3.27). Catalysed by isoprene synthase: 110097122, 110100458, 110100459.
  Dimethylallyl diphosphate <=> 1-Hydroxy-2-methyl-2-butenyl 4-diphosphate. Dimethylallyl diphosphate + 2 Oxidized ferredoxin + H2O <=> 1-Hydroxy-2-methyl-2-butenyl 4-diphosphate + 2 Reduced ferredoxin + 2 H+ (R08210, EC 1.17.7.4). Catalysed by 4-hydroxy-3-methylbut-2-en-1-yl diphosphate reductase: 110100806.
  Menaquinone <=> Menaquinol. Menaquinone + H+ + NADH <=> Menaquinol + NAD+ (R02964, EC 1.6.5.2). Catalysed by NAD(P)H dehydrogenase (quinone): 110103819, 110105433, 110113039, 110114746, 110115102, 110116081.
  Phylloquinol <=> Phylloquinone. Phylloquinone + NADH + H+ <=> Phylloquinol + NAD+ (R03816, EC 1.6.5.2). Catalysed by NAD(P)H dehydrogenase (quinone): 110103819, 110105433, 110113039, 110114746, 110115102, 110116081.
  L-Glutamate <=> 2-Oxoglutarate. 2 L-Glutamate + NAD+ <=> L-Glutamine + 2-Oxoglutarate + NADH + H+ (R00093, EC 1.4.1.14). Catalysed by glutamate synthase (NADH): 110110468.
  2-Oxoglutarate <=> Succinyl-CoA. 2-Oxoglutarate + CoA + NAD+ <=> Succinyl-CoA + CO2 + NADH + H+ (R08549, EC 1.2.1.105). Catalysed by 2-oxoglutarate dehydrogenase E1 component: 110091829; dihydrolipoyl dehydrogenase: 110095512, 110102387, 110102690; 2-oxoglutarate dehydrogenase E2 component (dihydrolipoamide succinyltransferase): 110092156.
  L-Glutamate <=> L-Glutamyl 5-phosphate. ATP + L-Glutamate <=> ADP + L-Glutamyl 5-phosphate (R00239, EC 2.7.2.11). Catalysed by delta-1-pyrroline-5-carboxylate synthetase: 110102720.
  L-Glutamate <=> N-Acetyl-L-glutamate. Acetyl-CoA + L-Glutamate <=> CoA + N-Acetyl-L-glutamate (R00259, EC 2.3.1.1). Catalysed by glutamate N-acetyltransferase / amino-acid N-acetyltransferase: 110107272; amino-acid N-acetyltransferase: 110098320, 110113671.
  N-Acetyl-L-glutamate <=> N-Acetyl-L-glutamate 5-phosphate. ATP + N-Acetyl-L-glutamate <=> ADP + N-Acetyl-L-glutamate 5-phosphate (R02649, EC 2.7.2.8). Catalysed by acetylglutamate kinase: 110107775.
  Uroporphyrinogen I <=> Coproporphyrinogen I. Uroporphyrinogen I <=> Coproporphyrinogen I + 4 CO2 (R04972, EC 4.1.1.37). Catalysed by uroporphyrinogen decarboxylase: 110104034, 110106034, 114578968.
  Coproporphyrinogen III <=> Coproporphyrin III. Coproporphyrinogen III + 3 Oxygen <=> Coproporphyrin III + 3 Hydrogen peroxide (R04178, EC 1.3.3.15). Catalysed by protoporphyrinogen/coproporphyrinogen III oxidase: 110094374, 110100858.
  Protoporphyrin <=> Magnesium protoporphyrin. ATP + Protoporphyrin + Magnesium cation + H2O <=> ADP + Orthophosphate + Magnesium protoporphyrin + 2 H+ (R03877, EC 6.6.1.1). Catalysed by magnesium chelatase subunit H: 110097961; magnesium chelatase subunit D: 110105738; magnesium chelatase subunit I: 110093561.
  Magnesium protoporphyrin <=> Magnesium protoporphyrin monomethyl ester. S-Adenosyl-L-methionine + Magnesium protoporphyrin <=> S-Adenosyl-L-homocysteine + Magnesium protoporphyrin monomethyl ester (R04237, EC 2.1.1.11). Catalysed by magnesium-protoporphyrin O-methyltransferase: 110106123.
  Magnesium protoporphyrin monomethyl ester <=> 13(1)-Hydroxy-magnesium-protoporphyrin IX 13-monomethyl ester. Magnesium protoporphyrin monomethyl ester + NADPH + H+ + Oxygen <=> 13(1)-Hydroxy-magnesium-protoporphyrin IX 13-monomethyl ester + NADP+ + H2O (R06265, EC 1.14.13.81). Catalysed by magnesium-protoporphyrin IX monomethyl ester (oxidative) cyclase: 110113521.
  13(1)-Hydroxy-magnesium-protoporphyrin IX 13-monomethyl ester <=> 13(1)-Oxo-magnesium-protoporphyrin IX 13-monomethyl ester. 13(1)-Hydroxy-magnesium-protoporphyrin IX 13-monomethyl ester + NADPH + H+ + Oxygen <=> 13(1)-Oxo-magnesium-protoporphyrin IX 13-monomethyl ester + NADP+ + 2 H2O (R06266, EC 1.14.13.81). Catalysed by magnesium-protoporphyrin IX monomethyl ester (oxidative) cyclase: 110113521.
  13(1)-Oxo-magnesium-protoporphyrin IX 13-monomethyl ester <=> Divinylprotochlorophyllide. 13(1)-Oxo-magnesium-protoporphyrin IX 13-monomethyl ester + NADPH + H+ + Oxygen <=> Divinylprotochlorophyllide + NADP+ + 2 H2O (R06267, EC 1.14.13.81). Catalysed by magnesium-protoporphyrin IX monomethyl ester (oxidative) cyclase: 110113521.
  Heme <=> Heme O. Heme + H2O + trans,trans-Farnesyl diphosphate <=> Heme O + Diphosphate (R07411, EC 2.5.1.141). Catalysed by heme o synthase: 110092646.
  Heme O <=> Heme A. Heme O + H2O + 2 Acceptor <=> Heme A + 2 Reduced acceptor (R07412, EC 1.17.99.9). Catalysed by heme a synthase: 110116339.
  Heme <=> Biliverdin. Heme + 6 Reduced ferredoxin + 3 Oxygen + 6 H+ <=> Biliverdin + Fe2+ + CO + 6 Oxidized ferredoxin + 3 H2O (R11579, EC 1.14.15.20). Catalysed by heme oxygenase (biliverdin-producing, ferredoxin): 110104187.
  3-Phospho-D-glycerate <=> 3-Phospho-D-glyceroyl phosphate. ATP + 3-Phospho-D-glycerate <=> ADP + 3-Phospho-D-glyceroyl phosphate (R01512, EC 2.7.2.3). Catalysed by phosphoglycerate kinase: 110096589, 110098427, 110102223, 110112229.
  3-Phospho-D-glycerate <=> 3-Phosphonooxypyruvate. 3-Phospho-D-glycerate + NAD+ <=> 3-Phosphonooxypyruvate + NADH + H+ (R01513, EC 1.1.1.95). Catalysed by D-3-phosphoglycerate dehydrogenase / 2-oxoglutarate reductase: 110096817.
  L-Serine <=> Pyruvate. L-Serine <=> Pyruvate + Ammonia (R00220, EC 4.3.1.19). Catalysed by threonine dehydratase: 110104179.
  L-Serine <=> O-Phospho-L-serine. O-Phospho-L-serine + H2O <=> L-Serine + Orthophosphate (R00582, EC 3.1.3.3). Catalysed by phosphoserine phosphatase: 110104984.
  O-Phospho-L-serine <=> 3-Phosphonooxypyruvate. O-Phospho-L-serine + 2-Oxoglutarate <=> 3-Phosphonooxypyruvate + L-Glutamate (R04173, EC 2.6.1.52). Catalysed by phosphoserine aminotransferase: 110105483, 110116088.
  L-Cystathionine <=> L-Homocysteine. L-Cystathionine + H2O <=> L-Homocysteine + Ammonia + Pyruvate (R01286, EC 4.4.1.13). Catalysed by cysteine-S-conjugate beta-lyase: 110113326.
  2-(2'-Methylthio)ethylmalic acid <=> 3-(2'-Methylthio)ethylmalic acid (R08620, EC 4.2.1.170). Catalysed by 3-isopropylmalate/(R)-2-methylmalate dehydratase large subunit: 110114330.
  2-Oxo-5-methylthiopentanoic acid <=> Homomethionine. 2-Oxo-5-methylthiopentanoic acid + L-Amino acid <=> Homomethionine + 2-Oxo acid (R08622, EC 2.6.1.-). Catalysed by branched-chain amino acid aminotransferase: 110110320, 110114244, 110114260.
  L-Homocysteine <=> L-Methionine. 5-Methyltetrahydropteroyltri-L-glutamate + L-Homocysteine <=> Tetrahydropteroyltri-L-glutamate + L-Methionine (R04405, EC 2.1.1.14). Catalysed by 5-methyltetrahydropteroyltriglutamate--homocysteine methyltransferase: 110093667, 110102837.
  L-Homocysteine <=> L-Methionine. S-Methyl-L-methionine + L-Homocysteine <=> 2 L-Methionine (R11063, EC 2.1.1.10). Catalysed by homocysteine S-methyltransferase: 110102450.
  2-Phospho-D-glycerate <=> Phosphoenolpyruvate. 2-Phospho-D-glycerate <=> Phosphoenolpyruvate + H2O (R00658, EC 4.2.1.11). Catalysed by enolase 1/2/3: 110097543, 110100584, 110106793, 110113386.
  2-Phospho-D-glycerate <=> 3-Phospho-D-glycerate (R01518, EC 5.4.2.11, 5.4.2.12). Catalysed by 2,3-bisphosphoglycerate-dependent phosphoglycerate mutase: 110105853; 2,3-bisphosphoglycerate-independent phosphoglycerate mutase: 110104563; 2,3-bisphosphoglycerate-dependent phosphoglycerate mutase: 110102974.
  Ammonia <=> L-Glutamine. L-Glutamine + H2O <=> L-Glutamate + Ammonia (R00256, EC 6.3.5.5). Catalysed by carbamoyl-phosphate synthase large subunit: 110098567; carbamoyl-phosphate synthase small subunit: 110097329.
  L-Proline <=> (S)-1-Pyrroline-5-carboxylate. L-Proline + NAD+ <=> (S)-1-Pyrroline-5-carboxylate + NADH + H+ (R01248, EC 1.5.1.2). Catalysed by pyrroline-5-carboxylate reductase: 110101145.
  L-Proline <=> (S)-1-Pyrroline-5-carboxylate. L-Proline + NADP+ <=> (S)-1-Pyrroline-5-carboxylate + NADPH + H+ (R01251, EC 1.5.1.2). Catalysed by pyrroline-5-carboxylate reductase: 110101145.
  L-Proline <=> (S)-1-Pyrroline-5-carboxylate. L-Proline + Quinone <=> (S)-1-Pyrroline-5-carboxylate + Hydroquinone (R01253, EC 1.5.5.2). Catalysed by proline dehydrogenase: 110099759, 110116724.
  ATP + Glycerol <=> ADP + sn-Glycerol 3-phosphate (R00847, EC 2.7.1.30). Catalysed by glycerol kinase: 110094061.
  Links sn-Glycerol 3-phosphate and Glycerol. sn-Glycerol 3-phosphate + H2O <=> Glycerol + Orthophosphate (R00841, EC 3.1.3.21). Catalysed by (DL)-glycerol-3-phosphatase: 110100301.
  ADP <=> ATP. ATP + H2O <=> ADP + Orthophosphate (R00086, EC 3.6.1.15, 3.6.1.5). Catalysed by apyrase: 110107178, 110108621, 110110514; nucleoside-triphosphatase: 110100416, 110114834; apyrase: 110098759.
  Links 1-Acylglycerol and Glycerol. 1-Acylglycerol + H2O <=> Glycerol + Fatty acid (R01351, EC 3.1.1.23). Catalysed by acylglycerol lipase: 110097215, 110109547, 110114090.
  Links D-Glyceraldehyde and D-Glycerate. D-Glyceraldehyde + NAD+ + H2O <=> D-Glycerate + NADH + H+ (R01752, EC 1.2.1.3). Catalysed by aldehyde dehydrogenase (NAD+): 110093212, 110095358, 110104263, 110108951, 110108968, 110114830; aldehyde dehydrogenase family 7 member A1: 110096635.
  Links Triacylglycerol and 1,2-Diacyl-sn-glycerol. Triacylglycerol + H2O <=> 1,2-Diacyl-sn-glycerol + Fatty acid (R02250, EC 3.1.1.3). Catalysed by TAG lipase / steryl ester hydrolase / phospholipase A2 / LPA acyltransferase: 110097141, 110105735.
  1,2-Diacyl-sn-glycerol <=> Phosphatidate. Phosphatidate + H2O <=> 1,2-Diacyl-sn-glycerol + Orthophosphate (R02239, EC 3.1.3.4). Catalysed by phosphatidate phosphatase LPIN: 110101268, 110109595; diacylglycerol diphosphate phosphatase / phosphatidate phosphatase: 110098364, 110110049, 110116165.
  Phosphatidylserine <=> Phosphatidylethanolamine. Phosphatidylserine <=> Phosphatidylethanolamine + CO2 (R02055, EC 4.1.1.65). Catalysed by phosphatidylserine decarboxylase: 110102039, 110110073.
  Phosphatidylethanolamine <=> Phosphatidate. Phosphatidylethanolamine + H2O <=> Ethanolamine + Phosphatidate (R02051, EC 3.1.4.4). Catalysed by phospholipase D1/2: 110092324, 110098999, 110101187, 110102540, 110105169, 110105350, 110108302, 110113088, 110116050; phospholipase D3/4: 110102308.
  Phosphatidate <=> CDP-diacylglycerol. CTP + Phosphatidate <=> Diphosphate + CDP-diacylglycerol (R01799, EC 2.7.7.41). Catalysed by phosphatidate cytidylyltransferase: 110101752, 110107356.
  Phosphatidylcholine <=> Phosphatidate. Phosphatidylcholine + H2O <=> Phosphatidate + Choline (R01310, EC 3.1.4.4). Catalysed by phospholipase D1/2: 110092324, 110098999, 110101187, 110102540, 110105169, 110105350, 110108302, 110113088, 110116050; phospholipase D3/4: 110102308.
  Phosphatidate <=> 1-Acyl-sn-glycerol 3-phosphate. Phosphatidate + CoA <=> 1-Acyl-sn-glycerol 3-phosphate + Acyl-CoA (R02241, EC 2.3.1.51). Catalysed by 1-acyl-sn-glycerol-3-phosphate acyltransferase: 110100965; lysocardiolipin and lysophospholipid acyltransferase: 110108363; lysophospholipid acyltransferase: 110091799, 110113077; lysophosphatidic acid acyltransferase / lysophosphatidylinositol acyltransferase: 110097752; TAG lipase / steryl ester hydrolase / phospholipase A2 / LPA acyltransferase: 110097141, 110105735.
  Phosphatidylcholine <=> 1,2-Diacyl-sn-glycerol. Phosphatidylcholine + H2O <=> 1,2-Diacyl-sn-glycerol + Choline phosphate (R01312, EC 3.1.4.3). Catalysed by phospholipase C: 110093160, 110097841, 110100140, 110104066, 110108780.
  1,2-Diacyl-sn-glycerol <=> Phosphatidate. ATP + 1,2-Diacyl-sn-glycerol <=> ADP + Phosphatidate (R02240, EC 2.7.1.107). Catalysed by diacylglycerol kinase (ATP): 110097868, 110101260, 110102788, 110105451, 110107007, 110115943.
  Links 1,2-Diacyl-sn-glycerol and Triacylglycerol. Phospholipid + 1,2-Diacyl-sn-glycerol <=> Lysophospholipid + Triacylglycerol (R05333, EC 2.3.1.158). Catalysed by phospholipid:diacylglycerol acyltransferase: 110096119.
  Links Triacylglycerol and 1,2-Diacyl-sn-glycerol. Triacylglycerol + CoA <=> 1,2-Diacyl-sn-glycerol + Acyl-CoA (R02251, EC 2.3.1.20). Catalysed by diacylglycerol O-acyltransferase 1: 110097309, 110107905; diacylglycerol O-acyltransferase 2, plant: 110110262, 110112107; diacylglycerol O-acyltransferase 3, plant: 110102059; diacylglycerol/phytol O-acyltransferase: 110113417.
  Links 1,2-Diacyl-sn-glycerol and Sulfoquinovosyldiacylglycerol. UDP-6-sulfoquinovose + 1,2-Diacyl-sn-glycerol <=> Sulfoquinovosyldiacylglycerol + UDP (R06867). Catalysed by sulfoquinovosyltransferase: 110108444, 110115617.
  Phosphatidylcholine <=> (9Z,12Z,15Z)-Octadecatrienoic acid. Phosphatidylcholine + H2O <=> 1-Acyl-sn-glycero-3-phosphocholine + (9Z,12Z,15Z)-Octadecatrienoic acid (R07859, EC 3.1.1.4). Catalysed by secretory phospholipase A2: 110099300; TAG lipase / steryl ester hydrolase / phospholipase A2 / LPA acyltransferase: 110097141, 110105735.
  Phosphatidylcholine <=> (9Z,12Z,15Z)-Octadecatrienoic acid. Phosphatidylcholine + H2O <=> 2-Acyl-sn-glycero-3-phosphocholine + (9Z,12Z,15Z)-Octadecatrienoic acid (R07860, EC 3.1.1.32). Catalysed by phospholipase A1: 110095784, 110113683; phospholipase A1: 110093540, 110103728.
  Phosphatidylethanolamine <=> 1,2-Diacyl-sn-glycerol. Phosphatidylethanolamine + H2O <=> 1,2-Diacyl-sn-glycerol + Ethanolamine phosphate (R02052, EC 3.1.4.3, 3.1.4.62). Catalysed by phospholipase C: 110093160, 110097841, 110100140, 110104066, 110108780; ceramide phosphoethanolamine synthase / phosphatidylethanolamine phospholipase C: 110115626.
  Phosphatidyl-N-methylethanolamine <=> Phosphatidyl-N-dimethylethanolamine. S-Adenosyl-L-methionine + Phosphatidyl-N-methylethanolamine <=> S-Adenosyl-L-homocysteine + Phosphatidyl-N-dimethylethanolamine (R03424, EC 2.1.1.71). Catalysed by phosphatidyl-N-methylethanolamine N-methyltransferase: 110093093.
  Phosphatidyl-N-dimethylethanolamine <=> Phosphatidylcholine. S-Adenosyl-L-methionine + Phosphatidyl-N-dimethylethanolamine <=> S-Adenosyl-L-homocysteine + Phosphatidylcholine (R01320, EC 2.1.1.71). Catalysed by phosphatidyl-N-methylethanolamine N-methyltransferase: 110093093.
  Phosphatidylethanolamine <=> 1,2-Diacyl-sn-glycerol. CDP-ethanolamine + 1,2-Diacyl-sn-glycerol <=> CMP + Phosphatidylethanolamine (R02057, EC 2.7.8.1). Catalysed by ethanolaminephosphotransferase: 110114629.
  Phosphatidylserine <=> Phosphatidylethanolamine. Phosphatidylethanolamine + L-Serine <=> Phosphatidylserine + Ethanolamine (R07376, EC 2.7.8.29). Catalysed by phosphatidylserine synthase 2: 110097883, 110109854.
  ADP <=> ATP. ATP + NDP <=> ADP + Nucleoside triphosphate (R00331, EC 2.7.4.6). Catalysed by nucleoside-diphosphate kinase: 110094516, 110098618, 110103270, 114579479.
  L-Ornithine <=> L-Glutamate 5-semialdehyde. L-Ornithine + 2-Oxoglutarate <=> L-Glutamate 5-semialdehyde + L-Glutamate (R00667, EC 2.6.1.13). Catalysed by ornithine--oxo-acid transaminase: 110110106.
  L-Glutamate 5-semialdehyde <=> L-Glutamyl 5-phosphate. L-Glutamate 5-semialdehyde + Orthophosphate + NADP+ <=> L-Glutamyl 5-phosphate + NADPH + H+ (R03313, EC 1.2.1.41). Catalysed by delta-1-pyrroline-5-carboxylate synthetase: 110102720.
  N-Acetyl-L-glutamate 5-semialdehyde <=> N-Acetyl-L-glutamate 5-phosphate. N-Acetyl-L-glutamate 5-semialdehyde + Orthophosphate + NADP+ <=> N-Acetyl-L-glutamate 5-phosphate + NADPH + H+ (R03443, EC 1.2.1.38). Catalysed by N-acetyl-gamma-glutamyl-phosphate reductase: 110110234.
  N-Methylputrescine <=> 1-Methylpyrrolinium. N-Methylputrescine + Oxygen + H+ <=> 1-Methylpyrrolinium + Hydrogen peroxide + Ammonia (R04027, EC 1.4.3.21). Catalysed by primary-amine oxidase: 110092316, 110092739, 110094009, 110095915, 110097083, 110104565, 110109737, 110116664.
  S-Adenosylmethioninamine + Putrescine <=> Spermidine. S-Adenosylmethioninamine + Putrescine <=> 5'-Methylthioadenosine + Spermidine (R01920, EC 2.5.1.16). Catalysed by spermidine synthase: 110096815, 110101652.
  sn-Glycerol 3-phosphate <=> Glycerone phosphate. sn-Glycerol 3-phosphate + NAD+ <=> Glycerone phosphate + NADH + H+ (R00842, EC 1.1.1.8). Catalysed by glycerol-3-phosphate dehydrogenase (NAD+): 110095788, 110101511, 110102906.
  sn-Glycerol 3-phosphate <=> Glycerone phosphate. sn-Glycerol 3-phosphate + FAD <=> Glycerone phosphate + FADH2 (R00848, EC 1.1.5.3). Catalysed by glycerol-3-phosphate dehydrogenase: 110094824.
  sn-Glycerol 3-phosphate <=> 1-Acyl-sn-glycerol 3-phosphate. sn-Glycerol 3-phosphate + Acyl-CoA <=> 1-Acyl-sn-glycerol 3-phosphate + CoA (R00851, EC 2.3.1.15). Catalysed by glycerol-3-phosphate O-acyltransferase 3/4: 110106581, 110111833; glycerol-3-phosphate acyltransferase: 110095214, 110096708, 110097102, 110097930, 110100145, 110100348, 110111754, 110114007, 110114197, 110116140.
  sn-Glycerol 3-phosphate <=> 2-Acyl-sn-glycerol 3-phosphate. sn-Glycerol 3-phosphate + Acyl-CoA <=> 2-Acyl-sn-glycerol 3-phosphate + CoA (R06872, EC 2.3.1.198). Catalysed by glycerol-3-phosphate acyltransferase: 110095214, 110096708, 110097102, 110097930, 110100145, 110100348, 110111754, 110114007, 110114197, 110116140.
  D-Ribulose 5-phosphate <=> D-Xylulose 5-phosphate (R01529, EC 5.1.3.1). Catalysed by ribulose-phosphate 3-epimerase: 110101448, 110108613.
  4-Hydroxy-3-polyprenylbenzoate <=> 3,4-Dihydroxy-5-polyprenylbenzoate. 4-Hydroxy-3-polyprenylbenzoate + 2 Reduced [2Fe-2S] ferredoxin + Oxygen + 2 H+ <=> 3,4-Dihydroxy-5-polyprenylbenzoate + 2 Oxidized [2Fe-2S] ferredoxin + H2O (R08770, EC 1.14.15.45). Catalysed by 4-hydroxy-3-polyprenylbenzoate 5-hydroxylase / 2-methoxy-6-polyprenylphenol 4-hydroxylase: 110105097.
  3,4-Dihydroxy-5-polyprenylbenzoate <=> 3-Methoxy-4-hydroxy-5-polyprenylbenzoate. 3,4-Dihydroxy-5-polyprenylbenzoate + S-Adenosyl-L-methionine <=> 3-Methoxy-4-hydroxy-5-polyprenylbenzoate + S-Adenosyl-L-homocysteine (R08771, EC 2.1.1.114). Catalysed by polyprenyldihydroxybenzoate methyltransferase / 3-demethylubiquinol 3-O-methyltransferase: 110099596.
  3-Methoxy-4-hydroxy-5-polyprenylbenzoate <=> 2-Polyprenyl-6-methoxyphenol. 3-Methoxy-4-hydroxy-5-polyprenylbenzoate <=> 2-Polyprenyl-6-methoxyphenol + CO2 (R08772, EC 4.1.1.130). Catalysed by 4-hydroxy-3-methoxy-5-polyprenylbenzoate decarboxylase: 110103840.
  2-Polyprenyl-6-methoxyphenol <=> 2-Polyprenyl-6-methoxy-1,4-benzoquinone. 2-Polyprenyl-6-methoxyphenol + Oxygen <=> 2-Polyprenyl-6-methoxy-1,4-benzoquinone + H2O (R08773, EC 1.14.13.-). Catalysed by 4-hydroxy-3-polyprenylbenzoate 5-hydroxylase / 2-methoxy-6-polyprenylphenol 4-hydroxylase: 110105097.
  2-Polyprenyl-6-methoxy-1,4-benzoquinone <=> 2-Polyprenyl-3-methyl-6-methoxy-1,4-benzoquinone. 2-Polyprenyl-6-methoxy-1,4-benzoquinone + S-Adenosyl-L-methionine <=> 2-Polyprenyl-3-methyl-6-methoxy-1,4-benzoquinone + S-Adenosyl-L-homocysteine (R08774). Catalysed by 2-methoxy-6-polyprenyl-1,4-benzoquinol methylase: 110093348.
  2-Polyprenyl-3-methyl-5-hydroxy-6-methoxy-1,4-benzoquinone <=> Ubiquinone. 2-Polyprenyl-3-methyl-5-hydroxy-6-methoxy-1,4-benzoquinone + S-Adenosyl-L-methionine <=> Ubiquinone + S-Adenosyl-L-homocysteine (R08781, EC 2.1.1.64). Catalysed by polyprenyldihydroxybenzoate methyltransferase / 3-demethylubiquinol 3-O-methyltransferase: 110099596.
  D-Fructose 6-phosphate <=> D-Fructose 1,6-bisphosphate. ATP + D-Fructose 6-phosphate <=> ADP + D-Fructose 1,6-bisphosphate (R00756, EC 2.7.1.11). Catalysed by 6-phosphofructokinase 1: 110093006, 110094022, 110103119, 110105822, 110111292, 110112967.
  D-Fructose 1,6-bisphosphate <=> Glycerone phosphate + D-Glyceraldehyde 3-phosphate (R01068, EC 4.1.2.13). Catalysed by fructose-bisphosphate aldolase, class I: 110097108, 110097201, 110104806, 110107472, 110114646.
  D-Glyceraldehyde 3-phosphate <=> Glycerone phosphate (R01015, EC 5.3.1.1). Catalysed by triosephosphate isomerase (TIM): 110099935, 110104302, 110108890.
  D-Glyceraldehyde 3-phosphate <=> 3-Phospho-D-glyceroyl phosphate. D-Glyceraldehyde 3-phosphate + Orthophosphate + NAD+ <=> 3-Phospho-D-glyceroyl phosphate + NADH + H+ (R01061, EC 1.2.1.12). Catalysed by glyceraldehyde 3-phosphate dehydrogenase (phosphorylating): 110096685, 110109552.
  D-Glyceraldehyde 3-phosphate + D-Fructose 6-phosphate <=> D-Erythrose 4-phosphate + D-Xylulose 5-phosphate. D-Fructose 6-phosphate + D-Glyceraldehyde 3-phosphate <=> D-Erythrose 4-phosphate + D-Xylulose 5-phosphate (R01067, EC 2.2.1.1). Catalysed by transketolase: 110100579, 110106790, 110115773.
  D-Glyceraldehyde 3-phosphate + Sedoheptulose 7-phosphate <=> D-Xylulose 5-phosphate + D-Ribose 5-phosphate. Sedoheptulose 7-phosphate + D-Glyceraldehyde 3-phosphate <=> D-Ribose 5-phosphate + D-Xylulose 5-phosphate (R01641, EC 2.2.1.1). Catalysed by transketolase: 110100579, 110106790, 110115773.
  D-Ribose 5-phosphate <=> 5-Phospho-alpha-D-ribose 1-diphosphate. ATP + D-Ribose 5-phosphate <=> AMP + 5-Phospho-alpha-D-ribose 1-diphosphate (R01049, EC 2.7.6.1). Catalysed by ribose-phosphate pyrophosphokinase: 110114247.
  D-Ribose 5-phosphate <=> D-Ribulose 5-phosphate (R01056, EC 5.3.1.6). Catalysed by ribose 5-phosphate isomerase A: 110093699, 110098574, 110100592, 110103615.
  D-Glyceraldehyde 3-phosphate + Sedoheptulose 7-phosphate <=> D-Erythrose 4-phosphate + D-Fructose 6-phosphate. Sedoheptulose 7-phosphate + D-Glyceraldehyde 3-phosphate <=> D-Erythrose 4-phosphate + D-Fructose 6-phosphate (R08575, EC 2.2.1.2). Catalysed by transaldolase: 110096380, 110114914.
  D-Fructose 6-phosphate <=> D-Fructose 1,6-bisphosphate. D-Fructose 1,6-bisphosphate + H2O <=> D-Fructose 6-phosphate + Orthophosphate (R00762, EC 3.1.3.11). Catalysed by fructose-1,6-bisphosphatase I: 110101208, 110103117, 110114107.
  D-Fructose 6-phosphate <=> D-Fructose 1,6-bisphosphate. Diphosphate + D-Fructose 6-phosphate <=> Orthophosphate + D-Fructose 1,6-bisphosphate (R00764, EC 2.7.1.90). Catalysed by diphosphate-dependent phosphofructokinase: 110098534, 110099446, 110107399, 110109993, 110111698.
  2-Oxoadipate <=> Glutaryl-CoA. 2-Oxoadipate + CoA + NAD+ <=> Glutaryl-CoA + CO2 + NADH + H+ (R01933, EC 1.2.1.-). Catalysed by dihydrolipoyl dehydrogenase: 110095512, 110102387, 110102690; 2-oxoglutarate dehydrogenase E2 component (dihydrolipoamide succinyltransferase): 110092156.
  L-2-Aminoadipate 6-semialdehyde <=> N6-(L-1,3-Dicarboxypropyl)-L-lysine. N6-(L-1,3-Dicarboxypropyl)-L-lysine + NAD+ + H2O <=> L-Glutamate + L-2-Aminoadipate 6-semialdehyde + NADH + H+ (R02313, EC 1.5.1.9). Catalysed by alpha-aminoadipic semialdehyde synthase: 110110517.
  N6-(L-1,3-Dicarboxypropyl)-L-lysine <=> L-Lysine. N6-(L-1,3-Dicarboxypropyl)-L-lysine + NADP+ + H2O <=> L-Lysine + 2-Oxoglutarate + NADPH + H+ (R00716, EC 1.5.1.8). Catalysed by alpha-aminoadipic semialdehyde synthase: 110110517.
  L-2-Aminoadipate <=> L-2-Aminoadipate 6-semialdehyde. L-2-Aminoadipate 6-semialdehyde + NAD+ + H2O <=> L-2-Aminoadipate + NADH + H+ (R03102, EC 1.2.1.31). Catalysed by aldehyde dehydrogenase family 7 member A1: 110096635.
  L-2-Aminoadipate <=> L-2-Aminoadipate 6-semialdehyde. L-2-Aminoadipate 6-semialdehyde + NADP+ + H2O <=> L-2-Aminoadipate + NADPH + H+ (R03103, EC 1.2.1.31). Catalysed by aldehyde dehydrogenase family 7 member A1: 110096635.
  Gibberellin A12 <=> Gibberellin A53 (R06329). Catalysed by gibberellin 13-oxidase: 110098748, 110108657.
  Indole <=> L-Tryptophan. L-Serine + Indole <=> L-Tryptophan + H2O (R00674, EC 4.2.1.20). Catalysed by tryptophan synthase alpha chain: 110109238, 110110479; tryptophan synthase beta chain: 110114400.
  S-Adenosyl-L-methionine <=> S-Adenosylmethioninamine. S-Adenosyl-L-methionine + H+ <=> S-Adenosylmethioninamine + CO2 (R00178, EC 4.1.1.50). Catalysed by S-adenosylmethionine decarboxylase: 110098583, 110103073, 110103642.
  Gibberellin A9 <=> Gibberellin A51. Gibberellin A9 + 2-Oxoglutarate + Oxygen <=> Gibberellin A51 + Succinate + CO2 (R06337, EC 1.14.11.13). Catalysed by gibberellin 2beta-dioxygenase: 110093989, 110100755, 110103098, 110103972, 110105020, 110106584, 110108465, 110113126.
  Gibberellin A51 <=> Gibberellin A51-catabolite (R06343, EC 1.14.11.13). Catalysed by gibberellin 2beta-dioxygenase: 110093989, 110100755, 110103098, 110103972, 110105020, 110106584, 110108465, 110113126.
  L-Arginine <=> Urea + L-Ornithine. L-Arginine + H2O <=> L-Ornithine + Urea (R00551, EC 3.5.3.1). Catalysed by arginase: 110095629.
  L-Arginine <=> Agmatine. L-Arginine <=> Agmatine + CO2 (R00566, EC 4.1.1.19). Catalysed by arginine decarboxylase: 110100580, 110106098.
  Agmatine <=> N-Carbamoylputrescine. Agmatine + H2O <=> N-Carbamoylputrescine + Ammonia (R01416, EC 3.5.3.12). Catalysed by agmatine deiminase: 110101956.
  Isocitrate <=> 2-Oxoglutarate. Isocitrate + NAD+ <=> 2-Oxoglutarate + CO2 + NADH + H+ (R00709, EC 1.1.1.41). Catalysed by isocitrate dehydrogenase (NAD+): 110093215, 110102007, 110114030.
  Isocitrate <=> Oxalosuccinate. Isocitrate + NADP+ <=> Oxalosuccinate + NADPH + H+ (R01899, EC 1.1.1.42). Catalysed by isocitrate dehydrogenase: 110092234, 110100741, 110108482.
  Oxalosuccinate <=> 2-Oxoglutarate. Oxalosuccinate <=> 2-Oxoglutarate + CO2 (R00268, EC 1.1.1.42). Catalysed by isocitrate dehydrogenase: 110092234, 110100741, 110108482.
  (S)-Malate <=> Fumarate. (S)-Malate <=> Fumarate + H2O (R01082, EC 4.2.1.2). Catalysed by fumarate hydratase, class II: 110102525.
  D-Glucose 1-phosphate <=> ADP-glucose. ADP-glucose + H2O <=> AMP + D-Glucose 1-phosphate (R00951, EC 3.6.1.21). Catalysed by ADP-sugar diphosphatase: 110093164.
  D-Glucose 1-phosphate <=> alpha-D-Glucose 6-phosphate (R00959, EC 5.4.2.2). Catalysed by phosphoglucomutase: 110110112, 110115522.
  alpha-D-Glucose 6-phosphate <=> beta-D-Glucose 6-phosphate (R02739, EC 5.1.3.15, 5.3.1.9). Catalysed by glucose-6-phosphate 1-epimerase: 110093790, 110095795, 110099375, 110100652, 110101877, 110105562; glucose-6-phosphate isomerase: 110097894, 110113166.
  beta-D-Glucose 6-phosphate <=> D-Glucono-1,5-lactone 6-phosphate. beta-D-Glucose 6-phosphate + NADP+ <=> D-Glucono-1,5-lactone 6-phosphate + NADPH + H+ (R02736, EC 1.1.1.363, 1.1.1.49). Catalysed by glucose-6-phosphate 1-dehydrogenase: 110094568, 110104442, 110114956.
  D-Glucono-1,5-lactone 6-phosphate <=> 6-Phospho-D-gluconate. D-Glucono-1,5-lactone 6-phosphate + H2O <=> 6-Phospho-D-gluconate (R02035, EC 3.1.1.31). Catalysed by 6-phosphogluconolactonase: 110095598, 110096242, 110103355, 110114084.
  6-Phospho-D-gluconate <=> D-Ribulose 5-phosphate. 6-Phospho-D-gluconate + NADP+ <=> D-Ribulose 5-phosphate + CO2 + NADPH + H+ (R01528, EC 1.1.1.44). Catalysed by 6-phosphogluconate dehydrogenase: 110115152, 110115606.
  6-Phospho-D-gluconate <=> D-Ribulose 5-phosphate. 6-Phospho-D-gluconate + NAD+ <=> D-Ribulose 5-phosphate + CO2 + NADH + H+ (R10221, EC 1.1.1.343). Catalysed by 6-phosphogluconate dehydrogenase: 110115152, 110115606.
  beta-D-Glucose 6-phosphate <=> D-Glucono-1,5-lactone 6-phosphate. beta-D-Glucose 6-phosphate + NAD+ <=> D-Glucono-1,5-lactone 6-phosphate + NADH + H+ (R10907, EC 1.1.1.363). Catalysed by glucose-6-phosphate 1-dehydrogenase: 110094568, 110104442, 110114956.
  alpha-D-Glucose 6-phosphate <=> beta-D-Fructose 6-phosphate (R02740, EC 5.3.1.9). Catalysed by glucose-6-phosphate isomerase: 110097894, 110113166.
  alpha-D-Glucose 6-phosphate <=> D-Fructose 6-phosphate (R13199, EC 5.3.1.9). Catalysed by glucose-6-phosphate isomerase: 110097894, 110113166.
  D-Glucose 1-phosphate <=> D-Glucose 6-phosphate (R08639, EC 5.4.2.2). Catalysed by phosphoglucomutase: 110110112, 110115522.
  D-Glucose 6-phosphate <=> D-Glucose. ATP + D-Glucose <=> ADP + D-Glucose 6-phosphate (R00299, EC 2.7.1.1). Catalysed by hexokinase: 110095985, 110098503, 110105045, 110114236.
  D-Gluconic acid <=> 6-Phospho-D-gluconate. ATP + D-Gluconic acid <=> ADP + 6-Phospho-D-gluconate (R01737, EC 2.7.1.12). Catalysed by gluconokinase: 110114945, 114578689.
  D-Glucose 6-phosphate <=> D-Fructose 6-phosphate (R00771, EC 5.3.1.9). Catalysed by glucose-6-phosphate isomerase: 110097894, 110113166.
  D-Glucose 6-phosphate <=> 1D-myo-Inositol 3-phosphate (R07324, EC 5.5.1.4). Catalysed by myo-inositol-1-phosphate synthase: 110094624.
  1D-myo-Inositol 3-phosphate <=> myo-Inositol. 1D-myo-Inositol 3-phosphate + H2O <=> myo-Inositol + Orthophosphate (R01187, EC 3.1.3.25). Catalysed by myo-inositol-1(or 4)-monophosphatase: 110096533; inositol-phosphate phosphatase / L-galactose 1-phosphate phosphatase: 110108213; inositol-phosphate phosphatase / L-galactose 1-phosphate phosphatase / histidinol-phosphatase: 110107577.
  1D-myo-Inositol 3-phosphate <=> myo-Inositol. ATP + myo-Inositol <=> ADP + 1D-myo-Inositol 3-phosphate (R07279, EC 2.7.1.64). Catalysed by 1D-myo-inositol 3-kinase: 110113641.
  Starch <=> D-Glucose 1-phosphate. Starch + Orthophosphate <=> Amylose + D-Glucose 1-phosphate (R02111, EC 2.4.1.1). Catalysed by glycogen phosphorylase: 110092826, 110111898; 4-alpha-glucanotransferase: 110102910, 110104720.
  Starch <=> Maltose + Dextrin. Starch <=> Dextrin + Maltose (R02112, EC 3.2.1.1, 3.2.1.2). Catalysed by alpha-amylase: 110106284, 110112174, 110115878; beta-amylase: 110094412, 110099000, 110099210, 110103332, 110109874, 110111892.
  Maltodextrin <=> Maltose. Maltodextrin + H2O <=> Maltose (R11262, EC 3.2.1.1, 3.2.1.2). Catalysed by alpha-amylase: 110106284, 110112174, 110115878; beta-amylase: 110094412, 110099000, 110099210, 110103332, 110109874, 110111892.
  alpha,alpha-Trehalose <=> D-Glucose. alpha,alpha-Trehalose + H2O <=> 2 D-Glucose (R00010, EC 3.2.1.28). Catalysed by alpha,alpha-trehalase: 110094182, 110094183, 110111283.
  Naringenin <=> Eriodictyol. Naringenin + [Reduced NADPH---hemoprotein reductase] + Oxygen <=> Eriodictyol + [Oxidized NADPH---hemoprotein reductase] + H2O (R02442, EC 1.14.14.81, 1.14.14.82). Catalysed by flavonoid 3'-monooxygenase: 110095936, 110096779, 110096781, 110113263, 110113268, 110115941; flavonoid 3',5'-hydroxylase: 110103762.
  Eriodictyol <=> Taxifolin. Eriodictyol + 2-Oxoglutarate + Oxygen <=> Taxifolin + Succinate + CO2 (R03640, EC 1.14.11.9). Catalysed by naringenin 3-dioxygenase: 110097388, 110106800.
  Isoquercitrin <=> Rutin. Isoquercitrin + UDP-L-rhamnose <=> Rutin + UDP (R04900, EC 2.4.1.159). Catalysed by flavonol-3-O-glucoside L-rhamnosyltransferase: 110100597.
  Quercetin <=> Myricetin. Quercetin + [Reduced NADPH---hemoprotein reductase] + Oxygen <=> Myricetin + [Oxidized NADPH---hemoprotein reductase] + H2O (R10258, EC 1.14.14.81). Catalysed by flavonoid 3',5'-hydroxylase: 110103762.
  Taxifolin <=> Dihydromyricetin. Taxifolin + [Reduced NADPH---hemoprotein reductase] + Oxygen <=> Dihydromyricetin + [Oxidized NADPH---hemoprotein reductase] + H2O (R03639, EC 1.14.14.81). Catalysed by flavonoid 3',5'-hydroxylase: 110103762.
  Eriodictyol <=> Pentahydroxyflavanone. Eriodictyol + [Reduced NADPH---hemoprotein reductase] + Oxygen <=> Pentahydroxyflavanone + [Oxidized NADPH---hemoprotein reductase] + H2O (R04902, EC 1.14.14.81). Catalysed by flavonoid 3',5'-hydroxylase: 110103762.
  Pentahydroxyflavanone <=> Dihydromyricetin. Pentahydroxyflavanone + 2-Oxoglutarate + Oxygen <=> Dihydromyricetin + Succinate + CO2 (R05039, EC 1.14.11.9). Catalysed by naringenin 3-dioxygenase: 110097388, 110106800.

Name of this pathway: Biosynthesis of secondary metabolites - Dendrobium catenatum
KEGG pathway dct01110
